Folate biosynthesis in an organism or community that the file does not name
Subsystem of EromaleaeSJ2008 (maureencarey/paradigm), a genome-scale metabolic model of an organism or community that the file does not name. It holds 5 reactions and 2 genes.
The model file names no subsystems; reactions are grouped by the subsystem or pathway that their identifiers have in BiGG, VMH, KEGG or MetaCyc, so a group may be only a fragment of its pathway.

reaction | equation | compartment | EC | gene rule | PMID
10-Formyltetrahydrofolate:L-glutamate ligase (ADP-forming) | 10-Formyltetrahydrofolate + ATP + L-Glutamate -> 10-Formyltetrahydrofolyl L-glutamate + ADP + Phosphate | cytosol | 6.3.2.17 | EROM_061610-t26_1-p1 | -
Dihydrofolate:NAD+ oxidoreductase | Folate + H+ + NADH -> 7,8-Dihydrofolate + NAD+ | cytosol | 1.5.1.3 | EROM_011270-t26_1-p1 | -
5,6,7,8-Tetrahydrofolate:NAD+ oxidoreductase | Folate + 2 H+ + 2 NADH -> 2 NAD+ + 5,6,7,8-Tetrahydrofolate | cytosol | 1.5.1.3 | EROM_011270-t26_1-p1 | -
Tetrahydrofolate:L-glutamate gamma-ligase (ADP-forming) | ATP + L-Glutamate + 5,6,7,8-Tetrahydrofolate -> ADP + Phosphate + Tetrahydrofolyl Glu 2 | cytosol | 6.3.2.17 | EROM_061610-t26_1-p1 | -
5,6,7,8-Tetrahydrofolate:NADP+ oxidoreductase | Folate + 2 H+ + 2 NADPH -> 2 NADP+ + 5,6,7,8-Tetrahydrofolate | cytosol | 1.5.1.3 | EROM_011270-t26_1-p1 | -

Genes: EROM_061610-t26_1-p1, EROM_011270-t26_1-p1